Fatty acid activation in an organism or community that the file does not name
Subsystem of SRR9205536.asm1 (Gibbons-Lab/2021_microbiome_course_data), a genome-scale metabolic model of an organism or community that the file does not name. It holds 5 reactions and 5 genes.
The model file names no subsystems; reactions are grouped by the subsystem or pathway that their identifiers have in BiGG, VMH, KEGG or MetaCyc, so a group may be only a fragment of its pathway.

1. Fatty acid  CoA ligase  hexadecanoate (FACOAL160), EC 6.2.1.3
   ATP + CoA + Hexadecanoate (n-C16:0) -> AMP + Palmitoyl-CoA (n-C16:0CoA) + Diphosphate  (cytosol)
   Genes: k141_26_32 or k141_53_180 or k141_5_173 or k141_66_59 or k141_68_121

2. Fatty acid  CoA ligase  hexadecenoate (FACOAL161)
   ATP + CoA + Hexadecenoate (n-C16:1) -> AMP + Hexadecenoyl-CoA (n-C16:1CoA) + Diphosphate  (cytosol)
   Genes: k141_26_32 or k141_53_180 or k141_5_173 or k141_66_59 or k141_68_121

3. Fatty acid  CoA ligase  octadecanoate (FACOAL180), EC 6.2.1.3
   ATP + CoA + Octadecanoate (n-C18:0) -> AMP + Diphosphate + Stearoyl-CoA (n-C18:0CoA)  (cytosol)
   Genes: k141_26_32 or k141_53_180 or k141_66_59 or k141_68_121

4. Fatty acid  CoA ligase  octadecenoate (FACOAL181)
   ATP + CoA + Octadecenoate (n-C18:1) -> AMP + Octadecenoyl-CoA (n-C18:1CoA) + Diphosphate  (cytosol)
   Genes: k141_26_32 or k141_53_180 or k141_5_173 or k141_66_59 or k141_68_121

5. Fatty-acid--CoA ligase (octanoate) (FACOAL80), EC 6.2.1.3
   ATP + CoA + Octanoate (n-C8:0) -> AMP + Octanoyl-CoA (n-C8:0CoA) + Diphosphate  (cytosol)
   Genes: k141_53_180 or k141_66_59 or k141_68_121